One subsystem of Path2Models BMID000000142725, a genome-scale metabolic model of Haloferax mediterranei (strain ATCC 33500 / DSM 1411 / JCM 8866 / NBRC 14739 / NCIMB 2177 / R-4): 1 reaction and 1 gene.
The model assigns no subsystems; reactions are grouped by the KEGG pathway of their KEGG reaction, so a group may be only a fragment of its pathway. Arrows are two-way because the pipeline did not curate directions.

reaction | equation | compartment | EC | gene rule | PMID
Acetyl-CoA:carbon-dioxide ligase (ADP-forming) | H(+) + malonyl-CoA(5-) + ADP + phosphate <-> acetyl-CoA(4-) + ATP + bicarbonate | intracellular | 6.4.1.2 | pccA [HFX_2490] | -

Subsystem: Aflatoxin biosynthesis